Carbon fixation in photosynthetic organisms in an organism or community that the file does not name
Subsystem of Lactobacillus_SEED_model (Devlin-Moyer/macaw), a genome-scale metabolic model of an organism or community that the file does not name. It holds 4 reactions and 9 genes.
The model file names no subsystems; reactions are grouped by the subsystem or pathway that their identifiers have in BiGG, VMH, KEGG or MetaCyc, so a group may be only a fragment of its pathway.

1. Sedoheptulose 1,7-bisphosphate D-glyceraldehyde-3-phosphate-lyase (rxn01334_c0), EC 4.1.2.-, 4.1.2.13
   Sedoheptulose 1,7-bisphosphate <-> Glycerone-phosphate + D-Erythrose4-phosphate  (cytosol_0)
   Genes: NC_004567.2_prot_YP_004888366.1_273

2. D Fructose 6 phosphate D glyceraldehyde 3 phosphate glycolaldehyde transferase (rxn00785_c0), EC 2.2.1.1
   D-fructose-6-phosphate + Glyceraldehyde3-phosphate <-> D-Xylulose5-phosphate + D-Erythrose4-phosphate  (cytosol_0)
   Genes: (NC_004567.2_prot_YP_004890689.1_2567 or NC_004567.2_prot_YP_004889002.1_904 or NC_004567.2_prot_YP_004891016.1_2879) or NC_004567.2_prot_YP_004888502.1_406 or NC_004567.2_prot_YP_004888500.1_404

3. Sedoheptulose 1,7-bisphosphate 1-phosphohydrolase (rxn01345_c0), EC 3.1.3.11, 3.1.3.37
   H2O + Sedoheptulose 1,7-bisphosphate -> Phosphate + Sedoheptulose7-phosphate  (cytosol_0)
   Genes: NC_004567.2_prot_YP_004890231.1_2117

4. D fructose 6 phosphate D erythrose 4 phosphate lyase adding phosphate acetyl phosphate forming (rxn00548_c0), EC 4.1.2.22
   Phosphate + D-fructose-6-phosphate -> H2O + Acetylphosphate + D-Erythrose4-phosphate  (cytosol_0)
   Genes: NC_004567.2_prot_YP_004890302.1_2187 or NC_004567.2_prot_YP_004891028.1_2891

Genes: NC_004567.2_prot_YP_004888366.1_273, NC_004567.2_prot_YP_004890231.1_2117, NC_004567.2_prot_YP_004890302.1_2187, NC_004567.2_prot_YP_004891028.1_2891, NC_004567.2_prot_YP_004890689.1_2567, NC_004567.2_prot_YP_004889002.1_904, NC_004567.2_prot_YP_004891016.1_2879, NC_004567.2_prot_YP_004888502.1_406, NC_004567.2_prot_YP_004888500.1_404